One subsystem of AGORA2 Enterococcus faecalis UAA943, a genome-scale metabolic model of Enterococcus faecalis UAA943, version 2.01: 22 reactions and 15 genes.

reaction | equation | compartment | EC | gene rule | PMID
4-amino-4-deoxychorismate synthase | chorismate + L-glutamine → 4-amino-4-deoxychorismate + L-glutamate | cytosol | 2.6.1.85 | - | -
4-aminobenzoate synthase | 4-amino-4-deoxychorismate → 4-Aminobenzoate + H+ + Pyruvate | cytosol | 4.1.3.38 | - | -
dihydropteroate synthase | 2-Amino-4-hydroxy-6-hydroxymethyl-7,8-dihydropteridine + 4-Aminobenzoate → Dihydropteroate + H2O | cytosol | 2.5.1.15 | SCU_RS17270 | -
dihydrofolate synthase | ATP + Dihydropteroate + L-glutamate → ADP + 7,8-Dihydrofolate + H+ + phosphate | cytosol | 6.3.2.12 | 1157377.3.2457_11_19.peg | -
dihydrofolate reductase | 7,8-Dihydrofolate + NADP+ ⇌ Folate + NADPH | cytosol | 1.5.1.3 | SCU_RS10850 | -
Dihydrofolate Reductase | 7,8-Dihydrofolate + H+ + NADPH ⇌ NADP+ + 5,6,7,8-Tetrahydrofolate | cytosol | 1.5.1.3 | 1157377.3.1470_12.peg or 1157377.3.305_12.peg | -
TetrahydrofolateL-glutamate gamma-ligase (ADP-forming) | ATP + L-glutamate + 5,6,7,8-Tetrahydrofolate → ADP + H+ + phosphate + Tetrahydrofolyl-[Glu](2) | cytosol | 6.3.2.17 | 1157377.3.2457_11_19.peg | -
Formate-Tetrahydrofolate Ligase | ATP + Formate + 5,6,7,8-Tetrahydrofolate → 10-Formyltetrahydrofolate + ADP + phosphate | cytosol | 6.3.2.17 | SCU_RS11545 | -
Folylpolyglutamate Synthetase (10Fthf) | 10-Formyltetrahydrofolate + ATP + 4 L-glutamate → 10-formyltetrahydrofolate-[Glu](5) + ADP + 3 H2O + H+ + phosphate | cytosol | 6.3.2.17 | SCU_RS15880 and SCU_RS15880 | -
Methenyltetrahydrofolate Cyclohydrolase | H2O + 5,10-Methenyltetrahydrofolate ⇌ 10-Formyltetrahydrofolate + H+ | cytosol | 3.5.4.9 | SCU_RS11545 or (SCU_RS07560 and SCU_RS07560) | -
dihydropteroate synthase | 2-Amino-4-hydroxy-6-hydroxymethyl-7,8-dihydropteridine diphosphate + 4-Aminobenzoate → Dihydropteroate + Diphosphate | cytosol | 2.5.1.15 | 1157377.3.2735.peg | -
alkaline phosphatase (Dihydroneopterin) | 7,8-dihydroneopterin 3-triphosphate(4-) + 3 H2O → Dihydroneopterin + 2 H+ + 3 phosphate | cytosol | 3.1.3.1 | SCU_RS16000 | -
dihydroneopterin aldolase | Dihydroneopterin → 2-Amino-4-hydroxy-6-hydroxymethyl-7,8-dihydropteridine + glycolaldehyde | cytosol | 4.1.2.25 | 1157377.3.2739_7.peg | -
2-amino-4-hydroxy-6-hydroxymethyldihydropteridine diphosphokinase | 2-Amino-4-hydroxy-6-hydroxymethyl-7,8-dihydropteridine + ATP → 2-Amino-4-hydroxy-6-hydroxymethyl-7,8-dihydropteridine diphosphate + AMP + H+ | cytosol | 2.7.6.3 | 1157377.3.2738.peg | -
Meso-diaminopimelate D-dehydrogenase | meso-2,6-Diaminoheptanedioate + H2O + NADP+ ⇌ H+ + L-2-Amino-6-oxopimelate + NADPH + Ammonium | cytosol | 1.4.1.16 | 1157377.3.1397.peg | -
5-Formethyltetrahydrofolate Cyclo-Ligase | 5-formyltetrahydrofolate(2-) + ATP → ADP + 5,10-Methenyltetrahydrofolate + phosphate | cytosol | 6.3.3.2 | SCU_RS15430 | -
Methylenetetrahydrofolate Dehydrogenase (NADP) | 5,10-Methylenetetrahydrofolate + NADP+ ⇌ 5,10-Methenyltetrahydrofolate + NADPH | cytosol | 1.5.1.5 | SCU_RS07560 and SCU_RS07560 | -
methylenetetrahydrofolate reductase NADPH2 | 5-Methyltetrahydrofolate + NADP+ ⇌ 2 H+ + 5,10-Methylenetetrahydrofolate + NADPH | cytosol | 1.5.1.20 | - | -
GTP 7, 8-8, 9-Dihydrolase | GTP + H2O → Formamidopyrimidine nucleoside triphosphate | cytosol | 3.5.4.16 | SCU_RS17280 | -
Formamidopyrimidine Nucleoside Triphosphate 7, 8-8, 9-Dihydrolase | Formamidopyrimidine nucleoside triphosphate + H2O → 2,5-Diaminopyrimidine nucleoside triphosphate + Formate + H+ | cytosol | 3.5.4.16 | SCU_RS17280 | -
GTP 7, 8-8, 9-Dihydrolase | 2,5-Diaminopyrimidine nucleoside triphosphate → 2,5-Diamino-6-(5-triphosphoryl-3,4-trihydroxy-2-oxopentyl)- amino-4-oxopyrimidine | cytosol | 3.5.4.16 | SCU_RS17280 | -
2-Amino-4-Hydroxy-6- (Erythro-1, 2, 3-Trihydroxypropyl) Dihydropteridine Triphosphate 7, 8-8, 9-Dihydrolase | 7,8-dihydroneopterin 3-triphosphate(4-) + H2O → 2,5-Diamino-6-(5-triphosphoryl-3,4-trihydroxy-2-oxopentyl)- amino-4-oxopyrimidine | cytosol | 3.5.4.16 | SCU_RS17280 | -

Genes: SCU_RS16000, 1157377.3.1397.peg, SCU_RS10850, 1157377.3.1470_12.peg, 1157377.3.305_12.peg, 1157377.3.2457_11_19.peg, 1157377.3.2739_7.peg, SCU_RS17270, 1157377.3.2735.peg, SCU_RS15880, SCU_RS15430, SCU_RS11545, 1157377.3.2738.peg, SCU_RS07560, SCU_RS17280

Subsystem: Folate metabolism